1111729.3 (emmamglass/ProbioticsAndWomensHealth): Glycolysis / Gluconeogenesis
Organism: Corynebacterium sputi DSM 45148
27 reactions and 38 genes.
The model file names no subsystems; reactions are grouped by the subsystem or pathway that their identifiers have in BiGG, VMH, KEGG or MetaCyc, so a group may be only a fragment of its pathway.
Gene identifiers with a prefix, such as csph:CSPHI_07955, appear to be sequence matches in KEGG and can belong to other species.

1. Glucokinase (rxn33404_c), EC 2.7.1.1, 2.7.1.2
   beta-D-Glucose + ATP <=> beta-D-Glucose 6-phosphate + ADP + H+  (cytosol)
   Genes: csph:CSPHI_07955

2. Glucose-6-Phosphate Isomerase (rxn34220_c), EC 5.1.3.15, 5.3.1.9
   D-glucose-6-phosphate <=> beta-D-Glucose 6-phosphate  (cytosol)
   Genes: jte:ASJ30_11140 or cxe:FOB82_07890

3. Glucose-6-Phosphate Isomerase (rxn33486_c), EC 5.3.1.9
   beta-D-Glucose 6-phosphate <=> D-fructose-6-phosphate  (cytosol)
   Genes: jte:ASJ30_11140 or cxe:FOB82_07890

4. Salicin 6-phosphate glucohydrolase (rxn03482_c), EC 3.2.1.86
   Salicin-6P + H2O <=> Saligenin + beta-D-Glucose 6-phosphate  (cytosol)
   Genes: paus:NCTC13651_01263

5. Arbutin 6-phosphate glucohydrolase (rxn03481_c), EC 3.2.1.86
   Arbutin-6P + H2O <=> Quinol + beta-D-Glucose 6-phosphate  (cytosol)
   Genes: paus:NCTC13651_01263

6. Enzyme N6-(Dihydrolipoyl)Lysine:Nad+ Oxidoreductase; Dihydrolipoyl Dehydrogenase (rxn31329_c), EC 1.8.1.4
   Dihydrolipoamide-E + NAD <=> Enzyme N6-(lipoyl)lysine + NADH + H+  (cytosol)
   Genes: coa:DR71_1332 or cthm:CFE_2278 or fpf:DCC35_00095

7. Itp:Oxaloacetate Carboxy-Lyase (Adding Itp; Phosphoenolpyruvate-Forming) (rxn00519_c), EC 4.1.1.32
   Oxaloacetate + ITP => Phosphoenolpyruvate + IDP + CO2  (cytosol)
   Genes: cxe:FOB82_04815

8. Gtp:Oxaloacetate Carboxy-Lyase (Adding Gtp;Phosphoenolpyruvate-Forming) (rxn00305_c), EC 4.1.1.32
   Oxaloacetate + GTP <=> GDP + CO2 + Phosphoenolpyruvate  (cytosol)
   Genes: cxe:FOB82_04815

9. 14-3-2-protein (rxn37953_c), EC 4.2.1.11
   2-Phospho-D-glycerate <=> H2O + Phosphoenolpyruvate  (cytosol)
   Genes: cxe:FOB82_02085

10. ATP:pyruvate 2-O-phosphotransferase (rxn35242_c), EC 2.7.1.40
   ADP + Phosphoenolpyruvate + H+ <=> ATP + Pyruvate  (cytosol)
   Genes: cxe:FOB82_00330 or mlp:MLM_2537 or bri:FDF13_09495

11. pyruvate dehydrogenase E1 component alpha subunit (rxn31361_c), EC 1.2.4.1, 2.2.1.6, 4.1.1.1
   Pyruvate + TPP + H+ => CO2 + 2-Hydroxyethyl-ThPP  (cytosol)
   Genes: csph:CSPHI_04600 or cxe:FOB82_01045 or cxe:FOB82_01210 or cxe:FOB82_10115

12. 2-(alpha-Hydroxyethyl)thiamine diphosphate:lipoamide (rxn34254_c), EC 1.2.4.1
   Lipoamide + 2-Hydroxyethyl-ThPP <=> TPP + S-Acetyldihydrolipoamide  (cytosol)
   Genes: cxe:FOB82_01210

13. DIHYDLIPACETRANS-RXN (rxn38077_c), EC 2.3.1.12
   Acetyl-CoA + Dihydrolipoamide <=> CoA + S-Acetyldihydrolipoamide  (cytosol)
   Genes: rep:IE4803_CH03665

14. (S)-Lactate:NAD+ oxidoreductase (rxn34240_c), EC 1.1.1.27
   NAD + L-Lactate <=> NADH + Pyruvate + H+  (cytosol)
   Genes: sala:ESZ53_13710

15. ALCOHOL-DEHYDROG-RXN (rxn38034_c), EC 1.1.1.1, 1.1.1.71
   Ethanol + NAD <=> Acetaldehyde + NADH + H+  (cytosol)
   Genes: chm:B842_11620 or snz:DC008_01095 or ncl:C5F47_08205

16. Aldehyde Dehydrogenase, Putative / Antiquitin, Putative (rxn31363_c), EC 1.2.1.3, 1.2.1.4, 1.2.1.5
   H2O + NADP + Acetaldehyde <=> NADPH + Acetate + 2 H+  (cytosol)
   Genes: cmd:B841_06270

17. 2-Phospho-D-glycerate 2,3-phosphomutase (rxn35234_c), EC 5.4.2.1, 5.4.2.11, 5.4.2.12
   3-Phosphoglycerate <=> 2-Phospho-D-glycerate  (cytosol)
   Genes: coa:DR71_1351 or mph:MLP_17010 or ssia:A7J05_35765 or amon:H9L24_17950

18. Phosphoglucomutase (rxn33867_c), EC 5.4.2.2, 5.4.2.5
   Glucose-1-phosphate <=> D-glucose-6-phosphate  (cytosol)
   Genes: cxe:FOB82_08315 or salx:SALLE_v1c03860

19. 3-PGK (rxn38257_c), EC 2.7.2.3
   ATP + 3-Phosphoglycerate <=> ADP + 1,3-Bisphospho-D-glycerate  (cytosol)
   Genes: cxe:FOB82_12050

20. 3-phosphoglyceraldehyde dehydrogenase (rxn38113_c), EC 1.2.1.12, 1.2.1.59
   NAD + Phosphate + Glyceraldehyde3-phosphate <=> 1,3-Bisphospho-D-glycerate + NADH + H+  (cytosol)
   Genes: caz:CARG_05130 or clw:CLAC_09050

21. Alpha-D-Glucose-1-Phosphate Phosphohydrolase (rxn15095_c), EC 3.1.3.10
   H2O + Glucose-1-phosphate => Phosphate + ALPHA-D-GLUCOSE  (cytosol)
   Genes: nal:B005_0907

22. ATP:alpha-D-glucose 6-phosphotransferase (rxn38359_c), EC 2.7.1.1, 2.7.1.2
   ALPHA-D-GLUCOSE + ATP <=> ADP + 6-O-phosphonato-alpha-D-glucopyranose + H+  (cytosol)
   Genes: csph:CSPHI_07955

23. RXN-6182 (rxn38399_c), EC 5.3.1.9
   6-O-phosphonato-alpha-D-glucopyranose <=> 6-O-phosphonato-beta-D-fructofuranose  (cytosol)
   Genes: jte:ASJ30_11140 or cxe:FOB82_07890

24. 6-phosphofructokinase (rxn38004_c), EC 2.7.1.11
   ATP + 6-O-phosphonato-beta-D-fructofuranose <=> ADP + H+ + 1,6-di-O-phosphonato-beta-D-fructofuranose  (cytosol)
   Genes: csph:CSPHI_04530 or cgy:CGLY_06880

25. 1,6-Diphosphofructose aldolase (rxn38097_c), EC 4.1.2.13
   1,6-di-O-phosphonato-beta-D-fructofuranose <=> Glycerone-phosphate + Glyceraldehyde3-phosphate  (cytosol)
   Genes: csph:CSPHI_11235

26. Triosephosphate Isomerase (rxn33035_c), EC 5.3.1.1
   Glyceraldehyde3-phosphate <=> Glycerone-phosphate  (cytosol)
   Genes: csph:CSPHI_06380 or csu:CSUB_C1425

27. D-fructose 1,6-diphosphatase (rxn30665_c), EC 3.1.3.11
   H2O + 1,6-di-O-phosphonato-beta-D-fructofuranose <=> Phosphate + 6-O-phosphonato-beta-D-fructofuranose  (cytosol)
   Genes: coa:DR71_489

Genes: csph:CSPHI_07955, csph:CSPHI_06380, csu:CSUB_C1425, jte:ASJ30_11140, cxe:FOB82_07890, coa:DR71_1332, cthm:CFE_2278, fpf:DCC35_00095, cxe:FOB82_04815, cxe:FOB82_02085, chm:B842_11620, snz:DC008_01095, ncl:C5F47_08205, coa:DR71_1351, mph:MLP_17010, ssia:A7J05_35765, amon:H9L24_17950, cxe:FOB82_08315, salx:SALLE_v1c03860, csph:CSPHI_04600, cxe:FOB82_01045, cxe:FOB82_01210, cxe:FOB82_10115, caz:CARG_05130, clw:CLAC_09050, cxe:FOB82_00330, mlp:MLM_2537, bri:FDF13_09495, csph:CSPHI_04530, cgy:CGLY_06880, cxe:FOB82_12050, nal:B005_0907, cmd:B841_06270, paus:NCTC13651_01263, rep:IE4803_CH03665, csph:CSPHI_11235, sala:ESZ53_13710, coa:DR71_489